AGORA2 Escherichia coli 2741950: Terpenoid backbone biosynthesis
Organism: Escherichia coli 2741950
20 reactions and 17 genes.

reaction | equation | compartment | EC | gene rule | PMID
1-deoxy-D-xylulose 5-phosphate synthase | Glyceraldehyde 3-phosphate + H+ + Pyruvate => CO2 + 1-deoxy-D-xylulose 5-phosphate | cytosol | 4.1.3.37 | 1116009.3.751.peg | -
1-deoxy-D-xylulose reductoisomerase, reversible | 1-deoxy-D-xylulose 5-phosphate + H+ + NADPH <=> 2-C-methyl-D-erythritol 4-phosphate + NADP+ | cytosol | 1.1.1.267 | EC2741950_RS02405 or WP_001396429.1 | -
2-C-methyl-D-erythritol 4-phosphate cytidylyltransferase | 2-C-methyl-D-erythritol 4-phosphate + CTP + H+ => 4-(cytidine 5-diphospho)-2-C-methyl-D-erythritol + Diphosphate | cytosol | 2.7.7.60 | WP_001397697.1 or EC2741950_RS16615 | -
4-(cytidine 5-diphospho)-2-C-methyl-D-erythritol kinase | 4-(cytidine 5-diphospho)-2-C-methyl-D-erythritol + ATP => 2-phospho-4-(cytidine 5-diphospho)-2-C-methyl-D-erythritol + ADP + H+ | cytosol | 2.7.1.148 | EC2741950_RS08275 | -
2-C-methyl-D-erythritol 2,4-cyclodiphosphate synthase | 2-phospho-4-(cytidine 5-diphospho)-2-C-methyl-D-erythritol => 2-C-methyl-D-erythritol 2,4-cyclodiphosphate + CMP | cytosol | 4.6.1.12 | EC2741950_RS16610 or WP_001219242.1 | -
2C-methyl-D-erythritol 2,4 cyclodiphosphate dehydratase | 2-C-methyl-D-erythritol 2,4-cyclodiphosphate + NADH => 1-hydroxy-2-methyl-2-(E)-butenyl 4-diphosphate + H2O + NAD+ | cytosol | 1.17.7.1 | EC2741950_RS15335 | -
1-hydroxy-2-methyl-2-(E)-butenyl 4-diphosphate reductase (dmpp) | 1-hydroxy-2-methyl-2-(E)-butenyl 4-diphosphate + H+ + NADH => Dimethylallyl diphosphate + H2O + NAD+ | cytosol | 1.17.1.2 | WP_001166395.1 or EC2741950_RS01665 | -
Dimethylallyl-diphosphate:aspulvinone-E dimethylallyltransferase | Aspulvinone E + 2 Dimethylallyl diphosphate <=> Aspulvinone H + 2 Diphosphate | cytosol | - | EC2741950_RS23485 | -
4-hydroxy-3-methylbut-2-enyl diphosphate reductase (NADP), reversible | 1-hydroxy-2-methyl-2-(E)-butenyl 4-diphosphate + H+ + NADPH <=> Dimethylallyl diphosphate + H2O + NADP+ | cytosol | 1.17.1.2 | EC2741950_RS01665 or WP_001166395.1 | -
dimethylallyl-diphosphate:leachianone-G 2-dimethylallyltransferase | Dimethylallyl diphosphate + Leachianone G <=> Diphosphate + Sophoraflavanone G | cytosol | - | EC2741950_RS24190 | -
dimethylallyl-diphosphate:naringenin 8-dimethylallyltransferase | Dimethylallyl diphosphate + Naringenin <=> Flavaprenin + Diphosphate | cytosol | - | WP_001398099.1 or EC2741950_RS22960 | -
1-hydroxy-2-methyl-2-(E)-butenyl 4-diphosphate reductase (ipdp) | 1-hydroxy-2-methyl-2-(E)-butenyl 4-diphosphate + H+ + NADH => H2O + Isopentenyl diphosphate + NAD+ | cytosol | 1.17.1.2 | EC2741950_RS01665 or WP_001166395.1 | -
geranylgeranyltranstransferase | 2-trans,6-trans,10-trans-geranylgeranyl diphosphate(3-) + Isopentenyl diphosphate => all-trans-Pentaprenyl diphosphate + Diphosphate | cytosol | 2.5.1.81 | EC2741950_RS19190 | -
trans-pentaprenyltranstransferase | Isopentenyl diphosphate + all-trans-Pentaprenyl diphosphate => all-trans-Hexaprenyl diphosphate + Diphosphate | cytosol | 2.5.1.90 | EC2741950_RS19190 | -
trans-hexaprenyltranstransferase | all-trans-Hexaprenyl diphosphate + Isopentenyl diphosphate => all-trans-Heptaprenyl diphosphate + Diphosphate | cytosol | 2.5.1.30 | EC2741950_RS19190 | -
all-trans-Heptaprenyltransferase | all-trans-Heptaprenyl diphosphate + Isopentenyl diphosphate => all-trans-Octaprenyl diphosphate + Diphosphate | cytosol | 2.5.1.90 | EC2741950_RS19190 | -
prenyl transferase | Farnesyl diphosphate + 4 Isopentenyl diphosphate => all-trans-Heptaprenyl diphosphate + 4 Diphosphate | cytosol | 2.5.1.30 | - | -
isopentenyl-diphosphateNAD(P)+ oxidoreductase | 1-hydroxy-2-methyl-2-(E)-butenyl 4-diphosphate + H+ + NADPH => H2O + Isopentenyl diphosphate + NADP+ | cytosol | 1.17.1.2 | EC2741950_RS01665 or WP_001166395.1 | -
S-prenyl-L-cysteine:oxygen oxidoreductase | H2O + O2 + Prenyl-L-cysteine => L-cysteine + Hydrogen peroxide + Prenal | cytosol | - | WP_001398291.1 | -
solanesyl-diphosphate:4-hydroxybenzoate nonaprenyltransferase | 4-hydroxybenzoate + all-trans-Nonaprenyl diphosphate; solanesyl diphosphate <=> Nonaprenyl-4-hydroxybenzoate + Diphosphate | cytosol | - | EC2741950_RS23485 | -